One subsystem of AGORA2 Rothia mucilaginosa ATCC 25296, a genome-scale metabolic model of Rothia mucilaginosa ATCC 25296, version 2.01: 3 reactions and 4 genes.

1. 2-Hydroxy-3-oxoadipate glyoxylate-lyase (carboxylating)
   2-Hydroxy-3-oxoadipate + Carbon dioxide <=> 2-Oxoglutarate + glyoxylate + proton  (cytosol)
   Genes: menD or menD

2. Glyoxylate Oxidase
   glyoxylate + Water + Nicotinamide adenine dinucleotide => 2 proton + Nicotinamide adenine dinucleotide - reduced + oxalate(2-)  (cytosol)
   Genes: ROTMU0001_RS00585

3. Phosphoglycolate Phosphatase, EC 3.1.3.18
   2-phosphonatoglycolate(3-) + Water => glycolate + hydrogenphosphate  (cytosol)
   Genes: ROTMU0001_RS07150 or ROTMU0001_RS03750

Subsystem: Glyoxylate and dicarboxylate metabolism